One subsystem of 1_base (AuReMe/MeneVal), a genome-scale metabolic model of an organism or community that the file does not name: 4 reactions and 8 genes.

- 2 ATP + hydrogencarbonate + L-glutamine + H2O → L-glutamate + carbamoyl phosphate + 2 ADP + phosphate + 2 H+ in the cytosol. Carbamoyl-phosphate synthase, encoded by (c0040) or (c0041).
- L-ornithine + carbamoyl phosphate ⇌ H+ + L-citrulline + phosphate in the cytosol. Ornithine carbamoyltransferase, encoded by (c5348 and c5353) or (c3448) or (c5353) or (c5348).
- L-aspartate + ATP + L-citrulline → L-arginino-succinate + diphosphate + AMP + H+ in the cytosol. Argininosuccinate synthase, encoded by c3929.
- L-arginino-succinate ⇌ fumarate + L-arginine in the cytosol. Argininosuccinate lyase, encoded by (c4990) or (c4919).

Genes: c4990, c4919, c3929, c0040, c0041, c5348, c5353, c3448

Subsystem: L-arginine biosynthesis I (via L-ornithine)